Flagellar assembly - Streptococcus suis D9 (serotype 7)
KEGG pathway ssq02040
Organism: Streptococcus suis D9 (serotype 7) (Prokaryotes > Bacteria > Bacilli > Streptococcus)
Projected from a reference pathway through KEGG orthologs, so not all of it need apply to this organism.
Class: Cellular Processes > Cell motility

Genes
* SSUD9_0334: extracellular solute-binding protein family 3 [K02424]
* SSUD9_2086: extracellular solute-binding protein family 3 [K02424]
* SSUD9_2126: putative amino acid ABC transporter, substrate-binding protein [K02424]
* SSUD9_1444: RNA polymerase sigma factor RpoD [K03086]
